One subsystem of SRR9206302.asm1 (Gibbons-Lab/2021_microbiome_course_data), a genome-scale metabolic model of an organism or community that the file does not name: 29 reactions and 36 genes.
The model file names no subsystems; reactions are grouped by the subsystem or pathway that their identifiers have in BiGG, VMH, KEGG or MetaCyc, so a group may be only a fragment of its pathway.

1. Alcohol dehydrogenase (ethanol, NADP), EC 1.1.1.1, 1.1.1.184, 1.1.1.2, 1.1.1.21, 1.1.1.71
   Ethanol + NADP+ <-> Acetaldehyde + H+ + NADPH  (cytosol)
   Genes: k141_9_7

2. Enolase, EC 4.2.1.11
   D-Glycerate 2-phosphate <-> H2O + Phosphoenolpyruvate  (cytosol)
   Genes: k141_20_39

3. Pyruvate kinase, EC 2.7.1.40
   ADP + H+ + Phosphoenolpyruvate -> ATP + Pyruvate  (cytosol)
   Genes: k141_23_57 or k141_30_8

4. L-lactate dehydrogenase, EC 1.1.1.27
   L-Lactate + NAD+ <-> H+ + NADH + Pyruvate  (cytosol)
   Genes: k141_20_60

5. Pyruvate dehydrogenase, EC 1.2.1.51, 1.2.4.1, 1.8.1.4, 2.3.1.12
   CoA + NAD+ + Pyruvate -> Acetyl-CoA + CO2 + NADH  (cytosol)
   Genes: k141_17_172 or k141_4_1

6. Pyruvate-ferredoxin oxidoreductase, EC 1.2.7.1, 1.2.7.11
   CoA + 2 Oxidized ferredoxin + Pyruvate -> Acetyl-CoA + CO2 + 2 Reduced ferredoxin + H+  (cytosol)
   Genes: k141_23_28 or (k141_17_154 and k141_17_155 and k141_17_156 and k141_23_28)

7. Phosphoenolpyruvate synthase, EC 2.7.9.2
   ATP + H2O + Pyruvate -> AMP + 2 H+ + Phosphoenolpyruvate + Phosphate  (cytosol)
   Genes: k141_47_62

8. Glucose-1-phosphatase, EC 3.1.3.10
   D-Glucose 1-phosphate + H2O -> D-Glucose + Phosphate  (cytosol)
   Genes: k141_44_20

9. Aldose 1-epimerase (glucose)
   D-Glucose (glc__bD_c) <-> D-Glucose (glc__D_c)  (cytosol)
   Genes: k141_55_22

10. Hexokinase (D-glucose:ATP), EC 2.7.1.1, 2.7.1.2
   ATP + D-Glucose -> ADP + D-Glucose 6-phosphate + H+  (cytosol)
   Genes: k141_61_126 or k141_74_226

11. Glucose-6-phosphate phosphatase, EC 3.1.3.58, 3.1.3.9
   D-Glucose 6-phosphate + H2O -> D-Glucose + Phosphate  (cytosol)
   Genes: k141_44_20

12. Glucose-6-phosphate isomerase, EC 5.3.1.9
   D-Glucose 6-phosphate <-> D-Fructose 6-phosphate  (cytosol)
   Genes: k141_9_141

13. Fructose 6-phosphate aldolase, EC 4.1.2
   D-Fructose 6-phosphate <-> Dihydroxyacetone + Glyceraldehyde 3-phosphate  (cytosol)
   Genes: k141_52_1

14. Fructose-bisphosphate aldolase, EC 4.1.2.13
   D-Fructose 1,6-bisphosphate <-> Dihydroxyacetone phosphate + Glyceraldehyde 3-phosphate  (cytosol)
   Genes: k141_17_118 or k141_74_50

15. Triose-phosphate isomerase, EC 5.3.1.1
   Dihydroxyacetone phosphate <-> Glyceraldehyde 3-phosphate  (cytosol)
   Genes: k141_45_60 or k141_53_70

16. Glyceraldehyde-3-phosphate dehydrogenase, EC 1.2.1.12, 1.2.1.59
   Glyceraldehyde 3-phosphate + NAD+ + Phosphate <-> 3-Phospho-D-glyceroyl phosphate + H+ + NADH  (cytosol)
   Genes: k141_46_28

17. Phosphoglycerate kinase, EC 2.7.2.3
   3-Phospho-D-glycerate + ATP <-> 3-Phospho-D-glyceroyl phosphate + ADP  (cytosol)
   Genes: k141_45_60

18. Glucose 6 phosphate isomerase, EC 5.3.1.9
   Beta D glucose 6 phosphate <-> D-Fructose 6-phosphate  (cytosol)
   Genes: k141_9_141

19. Phosphofructokinase, EC 2.7.1.11
   ATP + D-Fructose 6-phosphate -> ADP + D-Fructose 1,6-bisphosphate + H+  (cytosol)
   Genes: k141_21_124 or k141_9_38 or (k141_21_124 and k141_9_38)

20. Fructose-bisphosphatase, EC 3.1.3.11
   D-Fructose 1,6-bisphosphate + H2O -> D-Fructose 6-phosphate + Phosphate  (cytosol)
   Genes: k141_23_34

21. Glucose-6-phosphateisomerase,glycosome
   Alpha-D-glucose 6 phosphate <-> D-Fructose 6-phosphate  (cytosol)
   Genes: k141_9_141

22. Phosphofructokinase (ppi-dependent, EC 2.7.1.90
   D-Fructose 1,6-bisphosphate + H+ + Phosphate -> D-Fructose 6-phosphate + Diphosphate  (cytosol)
   Genes: k141_21_124

23. Glucose-1-phosphatase, EC 3.1.3.10
   D-Glucose 1-phosphate + H2O -> D-Glucose + Phosphate  (periplasm)
   Genes: k141_18_44

24. Glycine-cleavage complex, EC 1.8.1.4
   Dihydrolipolprotein H2S2X + NAD+ -> H+ + Lipoylprotein S2X + NADH  (cytosol)
   Genes: k141_17_172 or k141_4_1 or (k141_17_172 and k141_4_1) or (k141_17_172 and k141_20_61 and k141_74_1)

25. Phosphoenolpyruvate carboxykinase (GTP), EC 4.1.1.32
   GTP + Oxaloacetate -> CO2 + GDP + Phosphoenolpyruvate  (cytosol)
   Genes: k141_74_190

26. Phosphoglucomutase, EC 5.4.2.2, 5.4.2.5
   D-Glucose 1-phosphate <-> Alpha-D-glucose 6 phosphate  (cytosol)
   Genes: k141_17_188

27. Phosphoglycerate mutase, EC 5.4.2.1, 5.4.2.11, 5.4.2.12
   D-Glycerate 2-phosphate <-> 3-Phospho-D-glycerate  (cytosol)
   Genes: k141_17_116 or k141_44_61

28. 1,4-alpha-glucan branching enzyme (glycogen -> bglycogen), EC 2.4.1.18
   Glycogen C6H10O5 -> Branching glycogen  (cytosol)
   Genes: k141_21_23 or k141_37_12

29. Glycogen debranching enzyme (bglycogen -> glycogen), EC 2.4.1.18
   Branching glycogen -> Glycogen C6H10O5  (cytosol)
   Genes: k141_53_42

Subsystem: Glycolysis / Gluconeogenesis